One subsystem of Path2Models BMID000000141404, a genome-scale metabolic model of Helicobacter pylori (strain B8): 1 reaction and 1 gene.
The model assigns no subsystems; reactions are grouped by the KEGG pathway of their KEGG reaction, so a group may be only a fragment of its pathway. Arrows are two-way because the pipeline did not curate directions.

1. R09157, EC 3.8.1.-
   2 H2O + trichloroacetate <=> 4 H(+) + oxalate(2-) + 3 Cl(-)  (intracellular)
   Genes: HPB8_1295
   KEGG R09157

Subsystem: Chloroalkane and chloroalkene degradation